Carotenoid biosynthesis in Saccharolobus solfataricus P2
Subsystem of KBase model GCF_000007005.1, a genome-scale metabolic model of Saccharolobus solfataricus P2. It holds 3 reactions and 1 gene.
The model file names no subsystems; reactions are grouped by the subsystem or pathway that their identifiers have in BiGG, VMH, KEGG or MetaCyc, so a group may be only a fragment of its pathway.

1. Geranylgeranyl-diphosphate:geranylgeranyl-diphosphate geranylgeranyltransferase, EC 2.5.1.32, 2.5.1.99
   2 Geranylgeranyl diphosphate → PPi + H+ + Prephytoene diphosphate  (cytosol)
   Genes: SSO_RS14110

2. prephytoene diphosphate:geranylgeranyl-diphosphate geranylgeranyltransferase, EC 2.5.1.32
   Prephytoene diphosphate → PPi + H+ + 15-cis-Phytoene  (cytosol)
   Genes: SSO_RS14110

3. prephytoene diphosphate:geranylgeranyl-diphosphate geranylgeranyltransferase, EC 2.5.1.32
   Prephytoene diphosphate → PPi + H+ + Phytoene  (cytosol)
   Genes: SSO_RS14110